Lysine biosynthesis in Acinetobacter baumannii (strain 1656-2)
Subsystem of Path2Models BMID000000141895, a genome-scale metabolic model of Acinetobacter baumannii (strain 1656-2). It holds 15 reactions and 18 genes.
The model assigns no subsystems; reactions are grouped by the KEGG pathway of their KEGG reaction, so a group may be only a fragment of its pathway. Arrows are two-way because the pipeline did not curate directions.

1. ATP:L-aspartate 4-phosphotransferase (MNXR861_i), EC 2.7.2.4
   ATP + L-aspartate(1-) ⇌ 4-phosphonato-L-aspartic acid(2-) + ADP  (intracellular)
   Genes: ABK1_1608

2. L-Aspartate-4-semialdehyde:NADP+ oxidoreductase (phosphorylating) (MNXR832_i), EC 1.2.1.11
   H(+) + 4-phosphonato-L-aspartic acid(2-) + NADPH ⇌ L-aspartate 4-semialdehyde + NADP(+) + phosphate  (intracellular)
   Genes: ABK1_0469

3. L-Homoserine:NAD+ oxidoreductase (MNXR3044_i), EC 1.1.1.3
   H(+) + NADH(2-) + L-aspartate 4-semialdehyde ⇌ L-homoserine zwitterion + NAD(+)  (intracellular)
   Genes: ABK1_0289 or ABK1_2205

4. L-homoserine:NADP+ oxidoreductase (MNXR3045_i), EC 1.1.1.3
   H(+) + L-aspartate 4-semialdehyde + NADPH ⇌ L-homoserine zwitterion + NADP(+)  (intracellular)
   Genes: ABK1_0289 or ABK1_2205

5. 2,3,4,5-Tetrahydrodipicolinate:NADP+ oxidoreductase (MNXR1556_i), EC 1.3.1.26
   H(+) + NADPH + (S)-2,3-dihydrodipicolinate ⇌ (S)-2,3,4,5-tetrahydrodipicolinate(2-) + NADP(+)  (intracellular)
   Genes: ABK1_3695

6. 2,3,4,5-Tetrahydrodipicolinate:NAD+ oxidoreductase (MNXR15595_i), EC 1.3.1.26
   H(+) + NADH(2-) + (S)-2,3-dihydrodipicolinate ⇌ (S)-2,3,4,5-tetrahydrodipicolinate(2-) + NAD(+)  (intracellular)
   Genes: ABK1_3695

7. Succinyl-CoA:2,3,4,5-tetrahydropyridine-2,6-dicarboxylate N-succinyltransferase (MNXR5036_i), EC 2.3.1.117
   H2O + (S)-2,3,4,5-tetrahydrodipicolinate(2-) + succinyl-CoA(5-) ⇌ CoA + L-2-succinylamino-6-oxoheptanedioate(3-)  (intracellular)
   Genes: ABK1_2868

8. N-Succinyl-L-2,6-diaminoheptanedioate:2-oxoglutarate amino-transferase (MNXR32377_i), EC 2.6.1.17
   L-2-succinylamino-6-oxoheptanedioate(3-) + L-glutamate ⇌ N-(3-carboxylatopropionyl)-LL-2,6-diaminopimelate(2-) + 2-oxoglutarate  (intracellular)
   Genes: ABK1_1966

9. N-Succinyl-LL-2,6-diaminoheptanedioate amidohydrolase (MNXR4792_i), EC 3.5.1.18
   succinate(2-) + (2S,6S)-2,6-diaminopimelic acid dizwitterion ⇌ N-(3-carboxylatopropionyl)-LL-2,6-diaminopimelate(2-) + H2O  (intracellular)
   Genes: ABK1_3109

10. L-aspartate-4-semialdehyde hydro-lyase [adding pyruvate and cyclizing; (2S,4S)-4-hydroxy-2,3,4,5-tetrahydrodipicolinate-forming] (MNXR61396_i), EC 4.3.3.-, 4.3.3.7
   pyruvate + L-aspartate 4-semialdehyde ⇌ H(+) + H2O + (4S)-4-hydroxy-2,3,4,5-tetrahydro-(2S)-dipicolinate  (intracellular)
   Genes: ABK1_0230 or ABK1_0904 or ABK1_1771 or ABK1_3672

11. UDP-N-acetylmuramoyl-L-alanyl-D-glutamyl-meso-2,6-diaminoheptanedioate:D-alanyl-D-alanine ligase(ADP-forming) (MNXR5251_i), EC 6.3.2.10, 6.3.2.15
   H(+) + UDP-N-acetylmuramoyl-L-alanyl-D-glutamyl-6-carboxy-L-lysyl-D-alanyl-D-alanine + ADP + phosphate ⇌ UDP-N-acetylmuramoyl-L-alanyl-D-gamma-glutamyl-meso-2,6-diaminoheptanedioate(4-) + ATP + D-alanyl-D-alanine  (intracellular)
   Genes: ABK1_3450

12. UDP-N-acetylmuramoyl-L-alanyl-D-glutamate:(L)-meso-2,6-diaminoheptanedioate gamma-ligase (ADP-forming) (MNXR5186_i), EC 6.3.2.13
   H(+) + UDP-N-acetylmuramoyl-L-alanyl-D-gamma-glutamyl-meso-2,6-diaminoheptanedioate(4-) + ADP + phosphate ⇌ ATP + meso-2,6-diaminopimelic acid dizwitterion + UDP-N-acetylmuramoyl-L-alanyl-D-glutamate(4-)  (intracellular)
   Genes: ABK1_3451

13. LL-2,6-Diaminoheptanedioate 2-epimerase (MNXR1432_i), EC 5.1.1.7
   (2S,6S)-2,6-diaminopimelic acid dizwitterion ⇌ meso-2,6-diaminopimelic acid dizwitterion  (intracellular)
   Genes: ABK1_2928

14. meso-2,6-diaminoheptanedioate carboxy-lyase (L-lysine-forming) (MNXR1430_i), EC 4.1.1.20
   H(+) + meso-2,6-diaminopimelic acid dizwitterion ⇌ CO(2) + L-lysinium(1+)  (intracellular)
   Genes: ABK1_2929

15. 2-Hydroxybutane-1,2,4-tricarboxylate hydro-lyase (MNXR3441_i), EC 4.2.1.114, 4.2.1.36, 4.2.1.79
   H2O + but-1-ene-1,2,4-tricarboxylate ⇌ (2R)-homocitrate  (intracellular)
   Genes: ABK1_0114 or ABK1_0597